One subsystem of Gut microbiome atlas model msp_0017, a genome-scale metabolic model of Roseburia intestinalis (metagenomic species pangenome msp_0017): 8 reactions.
The model file names no subsystems; reactions are grouped by the subsystem or pathway that their identifiers have in BiGG, VMH, KEGG or MetaCyc, so a group may be only a fragment of its pathway.

1. Hydrogen:(acceptor) oxidoreductase, EC 1.12.98.1
   Coenzyme F420 + H2 → Reduced coenzyme F420  (cytosol)

2. rxn07849, EC 1.2.99.5
   H2O + Formylmethanofuran ⇌ Formate + Methanofuran  (cytosol)

3. Formate:NADP+ oxidoreductase, EC 1.2.1.43
   NADP + Formate → NADPH + CO2  (cytosol)

4. rxn11858, EC 4.1.3.-
   H2O + Acetyl-CoA + 2-Oxoadipate → CoA + H+ + (R)-(homo)2citrate  (cytosol)

5. rxn11859, EC 4.1.3.-
   H2O + Acetyl-CoA + 2-Oxopimelate → CoA + H+ + (R)-(homo)3citrate  (cytosol)

6. ATP:D-fructose-6-phosphate 1-phosphotransferase, EC 2.7.1.11
   ATP + D-fructose-6-phosphate → ADP + D-fructose-1,6-bisphosphate  (cytosol)

7. D-Fructose-1,6-bisphosphate 1-phosphohydrolase, EC 3.1.3.11
   H2O + D-fructose-1,6-bisphosphate → Phosphate + H+ + D-fructose-6-phosphate  (cytosol)

8. D-Fructose-1,6-bisphosphate D-glyceraldehyde-3-phosphate-lyase, EC 4.1.2.13
   D-fructose-1,6-bisphosphate ⇌ Glycerone-phosphate + Glyceraldehyde3-phosphate  (cytosol)

Subsystem: Methane metabolism